Cardiolipin Biosynthesis CL(i-12:0/a-13:0/a-17:0/i-15:0) (SMP0049509, PW050417)

Organism: Homo sapiens
Category: Disease

Summary:
Cardiolipin (CL) is an important component of the inner mitochondrial membrane where it constitutes about 20% of the total lipid composition. It is essential for the optimal function of numerous enzymes that are involved in mitochondrial energy metabolism. (Wikipedia) Cardiolipin biosynthesis occurs mainly in the mitochondria, but there also exists an alternative synthesis route for CDP-diacylglycerol that takes place in the endoplasmic reticulum. This second route may supplement this pathway. All membrane-localized enzymes are coloured dark green in the image. First, dihydroxyacetone phosphate (or glycerone phosphate) from glycolysis is used by the cytosolic enzyme glycerol-3-phosphate dehydrogenase [NAD(+)] to synthesize sn-glycerol 3-phosphate. Second, the mitochondrial outer membrane enzyme glycerol-3-phosphate acyltransferase esterifies an acyl-group to the sn-1 position of sn-glycerol 3-phosphate to form 1-acyl-sn-glycerol 3-phosphate (lysophosphatidic acid or LPA). Third, the enzyme 1-acyl-sn-glycerol-3-phosphate acyltransferase converts LPA into phosphatidic acid (PA or 1,2-diacyl-sn-glycerol 3-phosphate) by esterifying an acyl-group to the sn-2 position of the glycerol backbone. PA is then transferred to the inner mitochondrial membrane to continue cardiolipin synthesis. Fourth, magnesium-dependent phosphatidate cytidylyltransferase catalyzes the conversion of PA into CDP-diacylglycerol. Fifth, CDP-diacylglycerol--glycerol-3-phosphate 3-phosphatidyltransferase synthesizes phosphatidylglycerophosphate (PGP). Sixth, phosphatidylglycerophosphatase and protein-tyrosine phosphatase dephosphorylates PGP to form phosphatidylglycerol (PG). Last, cardiolipin synthase catalyzes the synthesis of cardiolipin by transferring a phosphatidyl group from a second CDP-diacylglycerol to PG. It requires a divalent metal cation cofactor. Newly synthesized cardiolipins undergo remodeling, a process carried out by the enzyme tafazzin. A mutated tafazzin gene disrupts this post-synthetic remodeling and causes Barth syndrome (BTHS), an X-linked human disease (PMID: 16973164). BTHS patients seem to lack acyl specificity and consequently, many potential cardiolipin species can exist (PMID: 16226238).

Proteins:
Phosphatidate cytidylyltransferase 2 (CDS2, O95674); Cardiolipin synthase (CRLS1, Q9UJA2); CDP-diacylglycerol--glycerol-3-phosphate 3-phosphatidyltransferase, mitochondrial (PGS1, Q32NB8); Glycerol-3-phosphate acyltransferase 1, mitochondrial (GPAM, Q9HCL2); Glycerol-3-phosphate dehydrogenase [NAD(+)], cytoplasmic (GPD1, P21695); Phosphatidylglycerophosphatase and protein-tyrosine phosphatase 1 (PTPMT1, Q8WUK0); 1-acyl-sn-glycerol-3-phosphate acyltransferase epsilon (AGPAT5, Q9NUQ2)

Metabolites:
Anteisotridecanoyl-CoA; CDP-DG(a-17:0/i-15:0); CDP-DG(i-12:0/a-13:0); CL(i-12:0/a-13:0/a-17:0/i-15:0); Coenzyme A; Cytidine monophosphate; Cytidine triphosphate; Dihydroxyacetone phosphate; Glycerol 3-phosphate; Hydrogen Ion; Isododecanoyl-CoA; LPA(i-12:0/0:0); NAD; NADH; PA(i-12:0/a-13:0); PG(i-12:0/a-13:0); PGP(i-12:0/a-13:0); Phosphate; Pyrophosphate; Water

Steps:
1. NADH + Dihydroxyacetone phosphate + Hydrogen Ion => NAD + Glycerol 3-phosphate; catalysed by Glycerol-3-phosphate dehydrogenase [NAD(+)], cytoplasmic (GPD1)
2. Isododecanoyl-CoA + Glycerol 3-phosphate => Coenzyme A + LPA(i-12:0/0:0); catalysed by Glycerol-3-phosphate acyltransferase 1, mitochondrial (GPAM)
3. LPA(i-12:0/0:0) + Anteisotridecanoyl-CoA => Coenzyme A + PA(i-12:0/a-13:0); catalysed by 1-acyl-sn-glycerol-3-phosphate acyltransferase epsilon (AGPAT5)
4. Cytidine triphosphate + PA(i-12:0/a-13:0) => CDP-DG(i-12:0/a-13:0) + Pyrophosphate; catalysed by Phosphatidate cytidylyltransferase 2 (CDS2); EC 2.7.7.41
5. CDP-DG(i-12:0/a-13:0) + Glycerol 3-phosphate => Cytidine monophosphate + PGP(i-12:0/a-13:0); catalysed by CDP-diacylglycerol--glycerol-3-phosphate 3-phosphatidyltransferase, mitochondrial (PGS1); EC 2.7.8.5
6. Water + PGP(i-12:0/a-13:0) => PG(i-12:0/a-13:0) + Phosphate; catalysed by Phosphatidylglycerophosphatase and protein-tyrosine phosphatase 1 (PTPMT1)
7. CDP-DG(a-17:0/i-15:0) + PG(i-12:0/a-13:0) => Cytidine monophosphate + CL(i-12:0/a-13:0/a-17:0/i-15:0); catalysed by Cardiolipin synthase (CRLS1)

Linked pathways:
Glycolysis via Dihydroxyacetone phosphate

References:
PMID 16678169, PMID 21173190, PMID 22409430, PMID 18238778, PMID 16460752, PMID 24549054, PMID 7772607, PMID 14702039, PMID 17974005